BGN4_eu (carrascomj/mmodes): Arginine and proline metabolism
Organism: Bifidobacterium bifidum BGN4
17 reactions and 21 genes.
The model file names no subsystems; reactions are grouped by the subsystem or pathway that their identifiers have in BiGG, VMH, KEGG or MetaCyc, so a group may be only a fragment of its pathway.

1. Aminobutyraldehyde dehydrogenase (ABUTD), EC 1.2.1.19
   4-Aminobutanal + H2O + NAD+ -> 4-Aminobutanoate + 2 H+ + NADH  (cytosol)
   Genes: 484020.6.peg.1366

2. acetylornithine transaminase (ACOTA), EC 2.6.1.11
   N(2)-acetyl-L-ornithine + 2-Oxoglutarate <-> 2-acetamido-5-oxopentanoate + L-glutamate(1-)  (cytosol)
   Genes: 484020.6.peg.1104

3. N-acetyl-g-glutamyl-phosphate reductase (AGPR), EC 1.2.1.38
   2-acetamido-5-oxopentanoate + NADP+ + phosphate <-> N-acetyl-L-gamma-glutamyl phosphate(3-) + H+ + NADPH  (cytosol)
   Genes: 484020.6.peg.1107

4. N-acetylglutamate synthase (ACGS), EC 2.3.1.1
   Acetyl-CoA + L-glutamate(1-) -> N-acetyl-L-glutamate(2-) + CoA + H+  (cytosol)
   Genes: 484020.6.peg.1106

5. acetylglutamate kinase (ACGK), EC 2.7.2.8
   N-acetyl-L-glutamate(2-) + ATP -> N-acetyl-L-gamma-glutamyl phosphate(3-) + ADP  (cytosol)
   Genes: 484020.6.peg.1105

6. glutamate 5-kinase (GLU5K), EC 2.7.2.11
   ATP + L-glutamate(1-) -> ADP + L-Glutamate 5-phosphate  (cytosol)
   Genes: 484020.6.peg.246

7. Glutamate-5-semialdehyde dehydrogenase, reversible (G5SDr), EC 1.2.1.41
   L-Glutamate 5-phosphate + H+ + NADPH <-> L-Glutamate 5-semialdehyde + NADP+ + phosphate  (cytosol)
   Genes: 484020.6.peg.1074

8. L-glutamate 5-semialdehyde dehydratase (spontaneous) (G5SADs), EC 2.4.1.38
   L-Glutamate 5-semialdehyde -> 1-Pyrroline-5-carboxylate + H2O + H+  (cytosol)

9. L-ProlineNADP+ 5-oxidoreductase (P5CRyr), EC 1.5.1.2
   NADP+ + L-proline <-> 1-Pyrroline-5-carboxylate + 2 H+ + NADPH  (cytosol)
   Genes: 484020.6.peg.1154

10. argininosuccinate lyase (ARGSL), EC 4.3.2.1
   N(omega)-(L-Arginino)succinate <-> L-argininium(1+) + Fumarate  (cytosol)
   Genes: 484020.6.peg.1093 or 484020.6.peg.632

11. carbamoyl-phosphate synthase (glutamine-hydrolysing) (CBPS), EC 6.3.5.5
   2 ATP + L-glutamine + H2O + Bicarbonate -> 2 ADP + Carbamoyl phosphate + L-glutamate(1-) + 2 H+ + phosphate  (cytosol)
   Genes: 484020.6.peg.1289 and 484020.6.peg.1290

12. N-acetylornithine carbamoyltransferase (ACOCT), EC 2.1.3.9
   N(2)-acetyl-L-ornithine + Carbamoyl phosphate -> N-Acetyl-L-citrulline + phosphate  (cytosol)
   Genes: 484020.6.peg.1103

13. ornithine carbamoyltransferase (OCBT), EC 2.1.3.3
   Carbamoyl phosphate + Ornithine <-> L-citrulline + H+ + phosphate  (cytosol)
   Genes: 484020.6.peg.1103

14. L-erythro-4-Hydroxyglutamate:2-oxoglutarate aminotransferase (EHGLAT), EC 2.6.1.1
   2-Oxoglutarate + erythro-4-hydroxy-L-glutamate(1-) -> 4-hydroxy-2-oxoglutarate(2-) + L-glutamate(1-)  (cytosol)
   Genes: 484020.6.peg.319 or 484020.6.peg.247 or 484020.6.peg.1694 or 484020.6.peg.431 or 484020.6.peg.1146 or 484020.6.peg.856 or 484020.6.peg.281

15. methylthioadenosine nucleosidase (MTAN), EC 3.2.2.16
   5-Methylthioadenosine + H2O -> 5-Methylthio-D-ribose + Adenine  (cytosol)
   Genes: 484020.6.peg.1608 and 484020.6.peg.1608

16. Ornithine Decarboxylase (ORNDC), EC 4.1.1.17
   H+ + Ornithine -> CO2 + Putrescine  (cytosol)

17. L-ProlineNAD+ 5-oxidoreductase (PRO1x), EC 1.5.1.2
   NAD+ + L-proline -> 1-Pyrroline-5-carboxylate + 2 H+ + NADH  (cytosol)
   Genes: 484020.6.peg.1154